Path2Models BMID000000142520: Zeatin biosynthesis
Organism: Mycoplasma gallisepticum (strain R(high / passage 156))
1 reaction and 1 gene.
The model assigns no subsystems; reactions are grouped by the KEGG pathway of their KEGG reaction, so a group may be only a fragment of its pathway. Arrows are two-way because the pipeline did not curate directions.

1. delta2-isopentenyl-diphosphate:tRNA isopentenyltransferase, EC 2.5.1.75, 2.5.1.8
   Dimethylallyl diphosphate + polynucleotide <-> diphosphate(3-) + tRNA containing 6-isopentenyladenosine  (intracellular)
   Genes: MGAH_0914
   KEGG R01122